One subsystem of AGORA2 Escherichia coli KTE231, a genome-scale metabolic model of Escherichia coli KTE231, version 2.01: 8 reactions and 13 genes.

reaction | equation | compartment | EC | gene rule | PMID
2-Dehydro-3-deoxy-L-arabinonate hydro-lyase | 2-Dehydro-3-deoxy-L-pentonate → 2,5-Dioxopentanoate + H2O | cytosol | 4.2.1.43 | WC9_RS13265 or WP_000048190.1 | -
L-ascorbate 6-phosphate lactonase | L-ascorbate-6-phosphate + H2O → 3-keto-L-gulonate-6-phosphate + H+ | cytosol | 3.1.1.- | WC9_RS02175 | -
galactarate dehydratase | D-Galactarate → 5-Dehydro-4-deoxy-D-glucarate + H2O | cytosol | 4.2.1.42 | WC9_RS07795 or (WP_000699467.1 or WP_001226594.1 or WC9_RS04210 or WC9_RS08655) | -
5-dehydro-4-deoxyglucarate aldolase | 5-Dehydro-4-deoxy-D-glucarate → 2-Hydroxy-3-oxopropanoate + Pyruvate | cytosol | 4.1.2.20 | WC9_RS07805 | -
2-dehydro-3-deoxyglucarate aldolase (EC 4.1.2.20) | 2-Hydroxy-3-oxopropanoate + Pyruvate ⇌ 2-Dehydro-3-deoxy-D-glucarate | cytosol | 4.1.2.20 | WC9_RS07805 | -
glucarate dehydratase | D-glucarate(2-) → 5-Dehydro-4-deoxy-D-glucarate + H2O | cytosol | 4.2.1.40 | WC9_RS09815 or WP_000098243.1 or WP_000211753.1 | -
D-glucarate hydro-lyase | D-glucarate(2-) → 2-Dehydro-3-deoxy-D-glucarate + H2O | cytosol | 4.2.1.40 | WP_000211753.1 or WP_000098243.1 or WC9_RS09815 | -
L-Gulono-1,4-lactone lactonohydrolase | L-gulono-1,4-lactone + H2O ⇌ L-gulonate + H+ | cytosol | - | WP_000635534.1 | -

Genes: WC9_RS13265, WP_000048190.1, WC9_RS07805, WC9_RS02175, WC9_RS07795, WP_000699467.1, WP_001226594.1, WC9_RS04210, WC9_RS08655, WC9_RS09815, WP_000098243.1, WP_000211753.1, WP_000635534.1

Subsystem: Ascorbate and aldarate metabolism